# Cardiolipin Biosynthesis CL(14:0/22:0/22:0/22:0) (SMP0202486)

Organism: Homo sapiens
Category: Metabolite Pathway / Metabolic

## Description
Cardiolipin (CL) is an important component of the inner mitochondrial membrane where it constitutes about 20% of the total lipid composition. It is essential for the optimal function of numerous enzymes that are involved in mitochondrial energy metabolism (Wikipedia). Cardiolipin biosynthesis occurs mainly in the mitochondria, but there also exists an alternative synthesis route for CDP-diacylglycerol that takes place in the endoplasmic reticulum. This second route may supplement this pathway. All membrane-localized enzymes are coloured dark green in the image. First, dihydroxyacetone phosphate (or glycerone phosphate) from glycolysis is used by the cytosolic enzyme glycerol-3-phosphate dehydrogenase [NAD(+)] to synthesize sn-glycerol 3-phosphate. Second, the mitochondrial outer membrane enzyme glycerol-3-phosphate acyltransferase esterifies an acyl-group to the sn-1 position of sn-glycerol 3-phosphate to form 1-acyl-sn-glycerol 3-phosphate (lysophosphatidic acid or LPA). Third, the enzyme 1-acyl-sn-glycerol-3-phosphate acyltransferase converts LPA into phosphatidic acid (PA or 1,2-diacyl-sn-glycerol 3-phosphate) by esterifying an acyl-group to the sn-2 position of the glycerol backbone. PA is then transferred to the inner mitochondrial membrane to continue cardiolipin synthesis. Fourth, magnesium-dependent phosphatidate cytidylyltransferase catalyzes the conversion of PA into CDP-diacylglycerol. Fifth, CDP-diacylglycerol--glycerol-3-phosphate 3-phosphatidyltransferase synthesizes phosphatidylglycerophosphate (PGP). Sixth, phosphatidylglycerophosphatase and protein-tyrosine phosphatase dephosphorylates PGP to form phosphatidylglycerol (PG). Last, cardiolipin synthase catalyzes the synthesis of cardiolipin by transferring a phosphatidyl group from a second CDP-diacylglycerol to PG. It requires a divalent metal cation cofactor.

## Reactions among these elements
1. Dihydroxyacetone phosphate + NADH => Glycerol 3-phosphate + NAD; enzyme: Glycerol-3-phosphate dehydrogenase [NAD(+)], cytoplasmic (GPD1)
2. CDP-DG(14:0/22:0) + Glycerol 3-phosphate => PGP(14:0/22:0) + Cytidine monophosphate; enzyme: CDP-diacylglycerol--glycerol-3-phosphate 3-phosphatidyltransferase, mitochondrial
3. Tetradecanoyl-CoA  + Glycerol 3-phosphate => Coenzyme A + LysoPA(14:0/0:0); enzyme: Glycerol-3-phosphate acyltransferase (GPAM), glycerol-3-phosphate acyltransferase
4. LysoPA(14:0/0:0) + Docosanoyl-CoA => Coenzyme A + PA(14:0/22:0); enzyme: 1-Acyl-sn-glycerol-3-phosphate acyltransferase epsilon

## Proteins
Glycerol-3-phosphate dehydrogenase [NAD(+)], cytoplasmic (GPD1, P21695); 1-Acyl-sn-glycerol-3-phosphate acyltransferase epsilon (AGPAT5, Q9NUQ2); Phosphatidate cytidylyltransferase 2 (CDS2, O95674); CDP-diacylglycerol--glycerol-3-phosphate 3-phosphatidyltransferase, mitochondrial (PGS1, Q32NB8); Phosphatidylglycerophosphatase and protein-tyrosine phosphatase 1 (PTPMT1, Q8WUK0); Cardiolipin synthase (CRLS1, Q9UJA2); Glycerol-3-phosphate acyltransferase

## Genes in the diagram
GPAM

## Metabolites
CDP-DG(14:0/22:0); CDP-DG(22:0/22:0); CL(14:0/22:0/22:0/22:0); Coenzyme A; Cytidine monophosphate; Cytidine triphosphate; Dihydroxyacetone phosphate; Docosanoyl-CoA; Glycerol 3-phosphate; Hydrogen Ion; LysoPA(14:0/0:0); NAD; NADH; PA(14:0/22:0); PG(16:0/16:0); PGP(14:0/22:0); Phosphate; Pyrophosphate; Tetradecanoyl-CoA ; Water

## References
PMID 16678169, PMID 21173190, PMID 22409430, PMID 18238778, PMID 16460752, PMID 24549054, PMID 7772607, PMID 14702039, PMID 17974005